Glycine, serine and threonine metabolism in an organism or community that the file does not name
Subsystem of Aliivibrio_sp_A17_bc61_testmultiplegenomes (TheMEMOLab/SalmonMicrobialGenomeAtlas_SMGA), a genome-scale metabolic model of an organism or community that the file does not name. It holds 28 reactions and 40 genes.
The model file names no subsystems; reactions are grouped by the subsystem or pathway that their identifiers have in BiGG, VMH, KEGG or MetaCyc, so a group may be only a fragment of its pathway.

1. ATP L aspartate 4 phosphotransferase, EC 2.7.2.4
   ATP + L-Aspartate ⇌ ADP + 4-Phospho-L-aspartate  (cytosol)
   Genes: Aliivibrio_sp._A17_bc61__testmultiplegenomes.RAST.CDS.2874 or (Aliivibrio_sp._A17_bc61__testmultiplegenomes.RAST.CDS.164 or Aliivibrio_sp._A17_bc61__testmultiplegenomes.RAST.CDS.1870 or Aliivibrio_sp._A17_bc61__testmultiplegenomes.RAST.CDS.2020 or Aliivibrio_sp._A17_bc61__testmultiplegenomes.RAST.CDS.2671 or Aliivibrio_sp._A17_bc61__testmultiplegenomes.RAST.CDS.2670)

2. L Aspartate 4 semialdehyde NADP plus oxidoreductase phosphorylating, EC 1.2.1.11
   H+ + Nicotinamide adenine dinucleotide phosphate - reduced + 4-Phospho-L-aspartate → Phosphate + Nicotinamide adenine dinucleotide phosphate + L-Aspartate 4-semialdehyde  (cytosol)
   Genes: Aliivibrio_sp._A17_bc61__testmultiplegenomes.RAST.CDS.1453 or Aliivibrio_sp._A17_bc61__testmultiplegenomes.RAST.CDS.1399

3. L Homoserine NAD plus oxidoreductase, EC 1.1.1.3
   Nicotinamide adenine dinucleotide + L-Homoserine ⇌ H+ + Nicotinamide adenine dinucleotide - reduced + L-Aspartate 4-semialdehyde  (cytosol)
   Genes: Aliivibrio_sp._A17_bc61__testmultiplegenomes.RAST.CDS.2020 or Aliivibrio_sp._A17_bc61__testmultiplegenomes.RAST.CDS.1870

4. L homoserine NADP plus oxidoreductase, EC 1.1.1.3
   Nicotinamide adenine dinucleotide phosphate + L-Homoserine ⇌ H+ + Nicotinamide adenine dinucleotide phosphate - reduced + L-Aspartate 4-semialdehyde  (cytosol)
   Genes: Aliivibrio_sp._A17_bc61__testmultiplegenomes.RAST.CDS.2020 or Aliivibrio_sp._A17_bc61__testmultiplegenomes.RAST.CDS.1870

5. O phospho L serine phosphohydrolase, EC 3.1.3.3
   H2O + O-Phospho-L-serine → Phosphate + L-Serine  (cytosol)
   Genes: Aliivibrio_sp._A17_bc61__testmultiplegenomes.RAST.CDS.134

6. L serine ammonia lyase, EC 4.2.1.13, 4.3.1.17, 4.3.1.19
   L-Serine → Pyruvate + Ammonium  (cytosol)
   Genes: ((Aliivibrio_sp._A17_bc61__testmultiplegenomes.RAST.CDS.864 or Aliivibrio_sp._A17_bc61__testmultiplegenomes.RAST.CDS.865 or Aliivibrio_sp._A17_bc61__testmultiplegenomes.RAST.CDS.3016) and (Aliivibrio_sp._A17_bc61__testmultiplegenomes.RAST.CDS.3016 or Aliivibrio_sp._A17_bc61__testmultiplegenomes.RAST.CDS.865 or Aliivibrio_sp._A17_bc61__testmultiplegenomes.RAST.CDS.864)) or Aliivibrio_sp._A17_bc61__testmultiplegenomes.RAST.CDS.2303

7. L Serine pyruvate aminotransferase, EC 2.6.1.51
   Pyruvate + L-Serine ⇌ L-Alanine + Hydroxypyruvate  (cytosol)
   Genes: Aliivibrio_sp._A17_bc61__testmultiplegenomes.RAST.CDS.2672

8. D Glycerate NAD plus 2 oxidoreductase, EC 1.1.1.26, 1.1.1.29, 1.1.1.81
   Nicotinamide adenine dinucleotide + glyc_R ⇌ H+ + Nicotinamide adenine dinucleotide - reduced + Hydroxypyruvate  (cytosol)
   Genes: Aliivibrio_sp._A17_bc61__testmultiplegenomes.RAST.CDS.2149

9. 5 10 Methylenetetrahydrofolate glycine hydroxymethyltransferase, EC 2.1.2.1
   H2O + Glycine + 5,10-Methylenetetrahydrofolate ⇌ L-Serine + 5,6,7,8-Tetrahydrofolate  (cytosol)
   Genes: Aliivibrio_sp._A17_bc61__testmultiplegenomes.RAST.CDS.339

10. L serine hydro lyase adding 1 C indol 3 ylglycerol 3 phosphate L tryptophan and glyceraldehyde 3 phosphate forming, EC 4.2.1.20
   L-Serine + C'-(3-Indolyl)-glycerol 3-phosphate → H2O + L-Tryptophan + Glyceraldehyde 3-phosphate  (cytosol)
   Genes: Aliivibrio_sp._A17_bc61__testmultiplegenomes.RAST.CDS.715 and (Aliivibrio_sp._A17_bc61__testmultiplegenomes.RAST.CDS.714 or Aliivibrio_sp._A17_bc61__testmultiplegenomes.RAST.CDS.713)

11. S aminomethyldihydrolipoylprotein 6S tetrahydrofolate aminomethyltransferase ammonia forming, EC 2.1.2.10
   5,6,7,8-Tetrahydrofolate + S Aminomethyldihydrolipoylprotein → Ammonium + 5,10-Methylenetetrahydrofolate + Dihydrolipolprotein  (cytosol)
   Genes: Aliivibrio_sp._A17_bc61__testmultiplegenomes.RAST.CDS.3367 and Aliivibrio_sp._A17_bc61__testmultiplegenomes.RAST.CDS.3365

12. dihydrolipoylprotein NAD plus oxidoreductase, EC 1.8.1.4
   Nicotinamide adenine dinucleotide + Dihydrolipolprotein ⇌ H+ + Nicotinamide adenine dinucleotide - reduced + Lipoylprotein  (cytosol)
   Genes: Aliivibrio_sp._A17_bc61__testmultiplegenomes.RAST.CDS.2056

13. glycine lipoylprotein oxidoreductase decarboxylating and acceptor aminomethylating, EC 1.4.4.2
   H+ + Glycine + Lipoylprotein → CO2 + S Aminomethyldihydrolipoylprotein  (cytosol)
   Genes: Aliivibrio_sp._A17_bc61__testmultiplegenomes.RAST.CDS.3364

14. ATP R glycerate 3 phosphotransferase, EC 2.7.1.31
   ATP + glyc_R → H+ + ADP + 3-Phospho-D-glycerate  (cytosol)
   Genes: Aliivibrio_sp._A17_bc61__testmultiplegenomes.RAST.CDS.1912

15. 3 Phospho D glycerate NAD plus 2 oxidoreductase, EC 1.1.1.95
   Nicotinamide adenine dinucleotide + 3-Phospho-D-glycerate ⇌ H+ + Nicotinamide adenine dinucleotide - reduced + 3-Phosphohydroxypyruvate  (cytosol)
   Genes: Aliivibrio_sp._A17_bc61__testmultiplegenomes.RAST.CDS.1858

16. 3 Phosphoserine 2 oxoglutarate aminotransferase, EC 2.6.1.52
   2-Oxoglutarate + O-Phospho-L-serine ⇌ L-Glutamate + 3-Phosphohydroxypyruvate  (cytosol)
   Genes: Aliivibrio_sp._A17_bc61__testmultiplegenomes.RAST.CDS.571

17. ATP L homoserine O phosphotransferase, EC 2.7.1.39
   ATP + L-Homoserine → H+ + ADP + O-Phospho-L-homoserine  (cytosol)
   Genes: Aliivibrio_sp._A17_bc61__testmultiplegenomes.RAST.CDS.1869

18. O phospho L homoserine phosphate lyase adding waterL threonine forming, EC 4.2.3.1, 4.2.99.2
   H2O + O-Phospho-L-homoserine → Phosphate + L-Threonine  (cytosol)
   Genes: Aliivibrio_sp._A17_bc61__testmultiplegenomes.RAST.CDS.1868

19. L threonine acetaldehyde lyase glycine forming, EC 4.1.2.5
   L-Threonine ⇌ Acetaldehyde + Glycine  (cytosol)
   Genes: Aliivibrio_sp._A17_bc61__testmultiplegenomes.RAST.CDS.771 or Aliivibrio_sp._A17_bc61__testmultiplegenomes.RAST.CDS.3604 or Aliivibrio_sp._A17_bc61__testmultiplegenomes.RAST.CDS.770

20. L Allothreonine acetaldehyde lyase, EC 4.1.2.48, 4.1.2.49, 4.1.2.5
   L-Allo-threonine ⇌ Acetaldehyde + Glycine  (cytosol)
   Genes: Aliivibrio_sp._A17_bc61__testmultiplegenomes.RAST.CDS.770 or Aliivibrio_sp._A17_bc61__testmultiplegenomes.RAST.CDS.771 or Aliivibrio_sp._A17_bc61__testmultiplegenomes.RAST.CDS.3604

21. Acetyl CoA glycine C acetyltransferase, EC 2.3.1.29
   Acetyl-CoA + Glycine → Coenzyme A + L-2-Amino-3-oxobutanoate  (cytosol)
   Genes: Aliivibrio_sp._A17_bc61__testmultiplegenomes.RAST.CDS.3678

22. L threonine NAD plus oxidoreductase, EC 1.1.1.103
   Nicotinamide adenine dinucleotide + L-Threonine ⇌ H+ + Nicotinamide adenine dinucleotide - reduced + L-2-Amino-3-oxobutanoate  (cytosol)
   Genes: Aliivibrio_sp._A17_bc61__testmultiplegenomes.RAST.CDS.3679

23. succinyl CoA glycine C succinyltransferase decarboxylating, EC 2.3.1.37
   H+ + Glycine + Succinyl-CoA → CO2 + 5-Amino-4-oxopentanoate + Coenzyme A  (cytosol)
   Genes: unknown gene

24. L threonine ammonia lyase 2 oxobutanoate forming, EC 4.3.1.19
   L-Threonine → Ammonium + 2-Oxobutanoate  (cytosol)
   Genes: Aliivibrio_sp._A17_bc61__testmultiplegenomes.RAST.CDS.2303

25. aminoacetone oxygen oxidoreductasedeaminating, EC 1.4.3.21, 1.4.3.4
   H2O + O2 + Aminoacetone → Hydrogen peroxide + Ammonium + Methylglyoxal  (cytosol)
   Genes: Aliivibrio_sp._A17_bc61__testmultiplegenomes.RAST.CDS.3771

26. R08557, EC 1.1.1.1
   Nicotinamide adenine dinucleotide + Choline ⇌ H+ + Nicotinamide adenine dinucleotide - reduced + Betaine aldehyde  (cytosol)
   Genes: Aliivibrio_sp._A17_bc61__testmultiplegenomes.RAST.CDS.1787 or (Aliivibrio_sp._A17_bc61__testmultiplegenomes.RAST.CDS.591 or Aliivibrio_sp._A17_bc61__testmultiplegenomes.RAST.CDS.877 or Aliivibrio_sp._A17_bc61__testmultiplegenomes.RAST.CDS.2765 or Aliivibrio_sp._A17_bc61__testmultiplegenomes.RAST.CDS.2762)

27. p cumic alcohol NAD plus oxidoreductase, EC 1.2.1.8
   H2O + Nicotinamide adenine dinucleotide + Betaine aldehyde → 2 H+ + Nicotinamide adenine dinucleotide - reduced + Glycine betaine  (cytosol)
   Genes: Aliivibrio_sp._A17_bc61__testmultiplegenomes.RAST.CDS.1786

28. p Cumic alcohol NADP plus oxidoreductase, EC 1.2.1.8
   H2O + Nicotinamide adenine dinucleotide phosphate + Betaine aldehyde → 2 H+ + Nicotinamide adenine dinucleotide phosphate - reduced + Glycine betaine  (cytosol)
   Genes: Aliivibrio_sp._A17_bc61__testmultiplegenomes.RAST.CDS.1786